# Galactose metabolism - Methanoculleus bourgensis MS2
KEGG pathway mbg00052
Organism: Methanoculleus bourgensis MS2 (Prokaryotes > Archaea > Methanobacteriota > Methanoculleus)
The steps and any description are KEGG's general ones. This genome's genes are matched to them by orthology.
Class: Metabolism > Carbohydrate metabolism

Reactions:
- UDP-alpha-D-galactose <=> UDP-glucose. UDP-glucose <=> UDP-alpha-D-galactose (R00291, EC 5.1.3.2). Catalysed by UDP-glucose 4-epimerase: BN140_1815.
- D-Tagatose 6-phosphate <=> D-Tagatose 1,6-bisphosphate. D-Tagatose 6-phosphate + ATP <=> D-Tagatose 1,6-bisphosphate + ADP (R03236, EC 2.7.1.11). Catalysed by 6-phosphofructokinase 1: pfkA (BN140_2181); ATP-dependent phosphofructokinase / diphosphate-dependent phosphofructokinase: BN140_2247.
- D-Tagatose 6-phosphate <=> D-Tagatose 1,6-bisphosphate. CTP + D-Tagatose 6-phosphate <=> CDP + D-Tagatose 1,6-bisphosphate (R03237, EC 2.7.1.11). Catalysed by 6-phosphofructokinase 1: pfkA.
- D-Tagatose 6-phosphate <=> D-Tagatose 1,6-bisphosphate. UTP + D-Tagatose 6-phosphate <=> UDP + D-Tagatose 1,6-bisphosphate (R03238, EC 2.7.1.11). Catalysed by 6-phosphofructokinase 1: pfkA.
- D-Tagatose 6-phosphate <=> D-Tagatose 1,6-bisphosphate. ITP + D-Tagatose 6-phosphate <=> IDP + D-Tagatose 1,6-bisphosphate (R03239, EC 2.7.1.11). Catalysed by 6-phosphofructokinase 1: pfkA.
- alpha-D-Glucose <=> alpha-D-Glucose 6-phosphate. ATP + alpha-D-Glucose <=> ADP + alpha-D-Glucose 6-phosphate (R01786, EC 2.7.1.2). Catalysed by glucokinase: BN140_2598.
- D-Glucose 1-phosphate <=> alpha-D-Glucose 6-phosphate (R00959, EC 5.4.2.2). Catalysed by phosphomannomutase / phosphoglucomutase: manB (BN140_1119).
